Propanoate metabolism in Streptococcus sanguinis SK353
Subsystem of AGORA2 Streptococcus sanguinis SK353, a genome-scale metabolic model of Streptococcus sanguinis SK353, version 2.01. It holds 9 reactions and 21 genes.

- (S)-propane-1,2-diol -> H2O + Propanal in the cytosol. S Propane 1 2 diol dehydratase (EC 4.2.1.28), encoded by (WP_002896348.1 or HMPREF9388_RS04730) or (HMPREF9388_RS04740 or WP_002898190.1) or (HMPREF9388_RS04735 or WP_002898192.1).
- 2-Hydroxybutyrate + NAD+ <-> 2-Oxobutanoate + H+ + NADH in the cytosol. 2-Hydroxybutyrate:NAD+ Oxidoreductase (EC 1.1.1.27), encoded by HMPREF9388_RS07835 or DQM63_RS05915 [WP_002895436.1].
- 2-Oxobutanoate + CoA -> Formate + Propanoyl-CoA in the cytosol. 2-Oxobutanoate formate lyase (EC 2.3.1.54), encoded by HMPREF9388_RS03840 or HMPREF9388_RS03570.
- phosphate + Propanoyl-CoA -> CoA + Propanoyl phosphate in the cytosol. Phosphate acetyltransferase (EC 2.3.1.8), encoded by HMPREF9388_RS07765 or WP_002897533.1.
- ADP + Propanoyl phosphate <-> ATP + Propionate in the cytosol. Propionate kinase (EC 2.7.2.1), encoded by (WP_002898179.1 or WP_002898629.1 or HMPREF9388_RS03180) or HMPREF9388_RS04765.
- (S)-methylmalonyl-CoA(5-) + Pyruvate <-> Oxaloacetate + Propanoyl-CoA in the cytosol. S 2 Methyl 3 oxopropanoyl CoA pyruvate carboxyltransferase, encoded by HMPREF9388_RS08365 or WP_002897407.1.
- Malonyl-CoA + Pyruvate <-> Acetyl-CoA + Oxaloacetate in the cytosol. Malonyl CoA pyruvate carboxytransferase, encoded by HMPREF9388_RS08365 or WP_002897407.1.
- ATP + H+ + Isobutyrate, 2-Methylpropanoate <-> 2-Methylpropanoyl phosphate + ADP in the cytosol. ATP:branched-chain-fatty-acid 1-phosphotransferase, encoded by WP_002896878.1.
- CoA + 3-oxopropanoate + NADP+ <-> H+ + Malonyl-CoA + NADPH in the cytosol. 3-Oxopropanoate:NADP+ oxidoreductase (decarboxylating, CoA-acetylating), encoded by HMPREF9388_RS07705 or WP_002897547.1.

Genes: WP_002896348.1, HMPREF9388_RS04730, HMPREF9388_RS04740, WP_002898190.1, HMPREF9388_RS04735, WP_002898192.1, HMPREF9388_RS07835, DQM63_RS05915, WP_002896878.1, HMPREF9388_RS08365, WP_002897407.1, HMPREF9388_RS07705, WP_002897547.1, HMPREF9388_RS03840, HMPREF9388_RS03570, WP_002898179.1, WP_002898629.1, HMPREF9388_RS03180, HMPREF9388_RS04765, HMPREF9388_RS07765, WP_002897533.1